One subsystem of KBase model GCF_000007125.1, a genome-scale metabolic model of Brucella melitensis bv. 1 str. 16M: 34 reactions and 32 genes.
The model file names no subsystems; reactions are grouped by the subsystem or pathway that their identifiers have in BiGG, VMH, KEGG or MetaCyc, so a group may be only a fragment of its pathway.

1. ATP:CMP phosphotransferase, EC 2.7.4.14, 2.7.4.25
   ATP + CMP + H+ <=> ADP + CDP  (cytosol)
   Genes: cmk
   KEGG R00512

2. 2'-Deoxycytidine diphosphate:oxidized-thioredoxin 2'-oxidoreductase, EC 1.17.4.1
   CDP + trdrd => H2O + dCDP + trdox  (cytosol)
   Genes: nrdF and nrdI and nrdE
   KEGG R02024

3. ATP:dCDP phosphotransferase, EC 2.7.4.6
   ATP + dCDP <=> ADP + dCTP  (cytosol)
   Genes: ndk
   KEGG R02326

4. dCTP aminohydrolase, EC 3.5.4.13
   H2O + H+ + dCTP => NH3 + dUTP  (cytosol)
   Genes: BME_RS08045
   KEGG R02325

5. ATP:dUDP phosphotransferase, EC 2.7.4.6
   ATP + dUDP <=> ADP + dUTP  (cytosol)
   Genes: ndk
   KEGG R02331

6. dUTP nucleotidohydrolase, EC 3.6.1.19, 3.6.1.23
   H2O + dUTP => PPi + 2 H+ + dUMP  (cytosol)
   Genes: dut
   KEGG R02100

7. 2'-Deoxyuridine 5'-monophosphate phosphohydrolase, EC 3.1.3.5
   H2O + dUMP => Phosphate + Deoxyuridine  (cytosol)
   Genes: surE
   KEGG R02102

8. 5,10-Methylenetetrahydrofolate:dUMP C-methyltransferase, EC 2.1.1.45
   5-10-Methylenetetrahydrofolate + dUMP => dTMP + Dihydrofolate  (cytosol)
   Genes: BME_RS03030
   KEGG R02101

9. ATP:dTMP phosphotransferase, EC 2.7.4.12, 2.7.4.13, 2.7.4.9
   ATP + H+ + dTMP <=> ADP + dTDP  (cytosol)
   Genes: tmk
   KEGG R02094

10. ATP:dTDP phosphotransferase, EC 2.7.4.6
   ATP + dTDP <=> ADP + TTP  (cytosol)
   Genes: ndk
   KEGG R02093

11. ATP:dCMP phosphotransferase, EC 2.7.4.14, 2.7.4.25
   ATP + H+ + dCMP <=> ADP + dCDP  (cytosol)
   Genes: cmk
   KEGG R01665

12. NADPH:oxidized-thioredoxin oxidoreductase, EC 1.6.4.5, 1.8.1.9
   NADPH + H+ + trdox <=> NADP + trdrd  (cytosol)
   Genes: trxB and BME_RS04770 and BME_RS04765
   KEGG R02016

13. 2'-Deoxyuridine 5'-diphosphate:oxidized-thioredoxin 2'-oxidoreductase, EC 1.17.4.1
   UDP + trdrd => H2O + dUDP + trdox  (cytosol)
   Genes: nrdF and nrdI and nrdE
   KEGG R02018

14. ATP:CDP phosphotransferase, EC 2.7.4.6
   ATP + CDP <=> ADP + CTP  (cytosol)
   Genes: ndk
   KEGG R00570

15. UTP:ammonia ligase(ADP-forming), EC 6.3.4.2
   ATP + NH3 + UTP <=> ADP + Phosphate + CTP + 2 H+  (cytosol)
   Genes: pyrG
   KEGG R00571

16. CTP aminohydrolase, EC 3.5.4.13
   H2O + CTP + H+ => NH3 + UTP  (cytosol)
   Genes: BME_RS08045
   KEGG R00568

17. UTP:L-glutamine amido-ligase (ADP-forming), EC 6.3.4.2
   H2O + ATP + L-Glutamine + UTP => ADP + Phosphate + L-Glutamate + CTP + 2 H+  (cytosol)
   Genes: pyrG
   KEGG R00573

18. ATP:UDP phosphotransferase, EC 2.7.4.6
   ATP + UDP <=> ADP + UTP  (cytosol)
   Genes: ndk
   KEGG R00156

19. Orotidine-5'-phosphate:diphosphate phospho-alpha-D-ribosyl-transferase, EC 2.4.2.10
   PRPP + Orotate => PPi + H+ + Orotidylic acid  (cytosol)
   Genes: pyrE
   KEGG R01870

20. orotidine-5'-phosphate carboxy-lyase (UMP-forming), EC 4.1.1.23
   H+ + Orotidylic acid => CO2 + UMP  (cytosol)
   Genes: pyrF
   KEGG R00965

21. ATP:UMP phosphotransferase, EC 2.7.4.14, 2.7.4.22, 2.7.4.4
   ATP + H+ + UMP => ADP + UDP  (cytosol)
   KEGG R00158

22. (S)-Dihydroorotate amidohydrolase, EC 3.5.2.3
   H2O + S-Dihydroorotate <=> H+ + N-Carbamoyl-L-aspartate  (cytosol)
   Genes: BME_RS13470 and BME_RS06440
   KEGG R01993

23. ITP:cytidine 5'-phosphotransferase, EC 2.7.1.48
   ITP + Cytidine <=> CMP + H+ + IDP  (cytosol)
   Genes: cmk
   KEGG R00962

24. P1,P4-bis(5'-uridyl)-tetraphosphate uridylohydrolase, EC 3.6.1.17
   H2O + UppppU => UTP + H+ + UMP  (cytosol)
   Genes: BME_RS04080 and BME_RS04685
   KEGG R00969

25. hydrogen-carbonate:L-glutamine amido-ligase (ADP-forming, carbamate-phosphorylating), EC 6.3.5.5
   H2O + 2 ATP + L-Glutamine + H2CO3 => 2 ADP + Phosphate + L-Glutamate + 2 H+ + Carbamoylphosphate  (cytosol)
   Genes: carB and carA
   KEGG R00575

26. Carbamoyl-phosphate:L-aspartate carbamoyltransferase, EC 2.1.3.2
   L-Aspartate + Carbamoylphosphate => Phosphate + H+ + N-Carbamoyl-L-aspartate  (cytosol)
   Genes: BME_RS13475
   KEGG R01397

27. 5,6-Dihydrouracil amidohydrolase, EC 3.5.2.2
   H2O + Hydrouracil => H+ + 3-Ureidopropanoate  (cytosol)
   Genes: hydA
   KEGG R02269

28. N-Carbamoyl-beta-alanine amidohydrolase, EC 3.5.1.6
   H2O + 2 H+ + 3-Ureidopropanoate => CO2 + NH3 + beta-Alanine  (cytosol)
   Genes: BME_RS08180
   KEGG R00905

29. 5,6-Dihydrothymine:NADP+ oxidoreductase, EC 1.3.1.2
   NADP + Dihydrothymine <=> NADPH + H+ + Thymine  (cytosol)
   Genes: preA
   KEGG R01415

30. 5,6-Dihydrouracil:NADP+ oxidoreductase, EC 1.3.1.2
   NADP + Hydrouracil <=> NADPH + H+ + Uracil  (cytosol)
   Genes: preA
   KEGG R00978

31. uracil hydro-lyase (adding D-ribose 5-phosphate;pseudouridine-5'-phosphate-forming), EC 3.2.-.-, 4.2.1.70
   Uracil + ribose-5-phosphate => H2O + Pseudouridine 5'-phosphate  (cytosol)
   Genes: (truA and truB) or (BME_RS01855 and BME_RS04900 and BME_RS15245)
   KEGG R01055

32. UMP:diphosphate phospho-alpha-D-ribosyltransferase, EC 2.4.2.9
   Uracil + PRPP => PPi + H+ + UMP  (cytosol)
   Genes: upp
   KEGG R00966

33. 5,6-Dihydrothymine amidohydrolase, EC 3.5.2.2
   H2O + Dihydrothymine => H+ + 3-Ureidoisobutyrate  (cytosol)
   Genes: hydA
   KEGG R03055

34. 3-Ureidoisobutyrate amidohydrolase, EC 3.5.1.6
   H2O + 2 H+ + 3-Ureidoisobutyrate => CO2 + NH3 + 3-Aminoisobutanoate  (cytosol)
   Genes: BME_RS08180
   KEGG R04666

Genes: cmk, ndk, BME_RS08180, pyrF, pyrE, BME_RS13470, BME_RS06440, truA, truB, BME_RS01855, BME_RS04900, BME_RS15245, upp, pyrG, BME_RS13475, BME_RS04080, BME_RS04685, BME_RS08045, carB, carA, hydA, preA, nrdF, nrdI, nrdE, surE, dut, tmk, trxB, BME_RS04770, BME_RS04765, BME_RS03030

Subsystem: Pyrimidine metabolism